AGORA2 Klebsiella pneumoniae subsp pneumoniae KPNIH2: Glycine, serine, alanine, and threonine metabolism
Organism: Klebsiella pneumoniae subsp pneumoniae KPNIH2
29 reactions and 59 genes.
Reactions are grouped by the subsystem they have in other AGORA2 strains.

- ammonioacetone + H2O + O2 -> Hydrogen peroxide + methylglyoxal + Ammonium in the cytoplasm. Aminoacetone:Oxygen Oxidoreductase (Deaminating) (Flavin-Containing) (EC 1.4.3.21, 1.4.3.4, 1.4.3.6), encoded by KPNIH2_RS16065.
- L-aspartate + ATP -> 4-Phospho-L-aspartate + ADP in the cytoplasm. aspartate kinase, irreversible, encoded by 1087441.3.2627.peg or 1087441.3.3283.peg or 1087441.3.3733.peg.
- L-Aspartate 4-semialdehyde + NADP+ + phosphate <-> 4-Phospho-L-aspartate + H+ + NADPH in the cytoplasm. aspartate-semialdehyde dehydrogenase (EC 1.2.1.11), encoded by 1087441.3.1695_2.peg or 1087441.3.211_2.peg or 1087441.3.3820_2.peg.
- Choline sulfate + H2O -> Choline + H+ + sulfate in the cytoplasm. Choline sulfate sulfohydrolase (EC 3.1.6.6), encoded by KPNIH2_RS26190.
- Choline + NAD+ -> betaine aldehyde + H+ + NADH in the cytoplasm. choline dehydrogenase (EC 1.1.1.-, 1.1.1.1), encoded by KPNIH2_RS24720 or WP_004150827.1 or KPNIH2_RS16720 or WP_004151585.1 or WP_002886990.1 or WP_002901714.1 or KPNIH2_RS19045 or WP_002901258.1 or KPNIH2_RS15120 or WP_004151164.1 or KPNIH2_RS13460 or KPNIH2_RS17380 or WP_004151427.1 or KPNIH2_RS04980 or KPNIH2_RS0129045 or WP_002904422.1.
- betaine aldehyde + H2O + NAD+ -> glycine betaine + 2 H+ + NADH in the cytoplasm. betaine-aldehyde dehydrogenase (EC 1.2.1.8), encoded by KPNIH2_RS24725.
- betaine aldehyde + H2O + NADP+ -> glycine betaine + 2 H+ + NADPH in the cytoplasm. betaine-aldehyde dehydrogenase (EC 1.2.1.8), encoded by KPNIH2_RS24725.
- creatine + H2O <-> Sarcosine + Urea in the cytoplasm. Creatine amidinohydrolase, encoded by KPNIH2_RS11215.
- L-homoserine + NAD+ <-> L-Aspartate 4-semialdehyde + H+ + NADH in the cytoplasm. homoserine dehydrogenase (NADH) (EC 1.1.1.3), encoded by 1087441.3.2627_1.peg or 1087441.3.3733_1.peg.
- L-homoserine + NADP+ <-> L-Aspartate 4-semialdehyde + H+ + NADPH in the cytoplasm. homoserine dehydrogenase (NADPH) (EC 1.1.1.3), encoded by 1087441.3.2627.peg or 1087441.3.3733.peg.
- ATP + L-homoserine -> ADP + H+ + O-phosphonato-L-homoserine(2-) in the cytoplasm. homoserine kinase (EC 2.7.1.39), encoded by 1087441.3.2628_6.peg.
- H2O + O-phosphonato-L-homoserine(2-) -> phosphate + L-threonine in the cytoplasm. Threonine Synthase (EC 4.2.3.1), encoded by 1087441.3.2629.peg.
- L-threonine -> Acetaldehyde + Glycine in the cytoplasm. Threonine aldolase, encoded by 1087441.3.1330.peg.
- Glycine + H+ + Lipoylprotein -> S-Aminomethyldihydrolipoylprotein + CO2 in the cytoplasm. glycine-cleavage complex (EC 1.4.4.2), encoded by KPNIH2_RS20140 or WP_002909092.1.
- S-Aminomethyldihydrolipoylprotein + 5,6,7,8-Tetrahydrofolate -> Dihydrolipolprotein + 5,10-Methylenetetrahydrofolate + Ammonium in the cytoplasm. glycine cleavage complex (EC 2.1.2.10), encoded by (KPNIH2_RS20135 and KPNIH2_RS20130) or WP_004152007.1 or KPNIH2_RS26230.
- Dihydrolipolprotein + NAD+ -> H+ + Lipoylprotein + NADH in the cytoplasm. glycine-cleavage complex (EC 1.8.1.4), encoded by (KPNIH2_RS20140 and KPNIH2_RS20135) or (unknown gene and KPNIH2_RS20135 and unknown gene) or WP_004151782.1.
- Acetyl-CoA + Glycine -> L-2-amino-3-oxobutanoic acid + CoA in the cytoplasm. glycine C-acetyltransferase irreversible, encoded by 1087441.3.4414_4.peg.
- NAD+ + L-threonine -> L-2-amino-3-oxobutanoic acid + H+ + NADH in the cytoplasm. L-threonine dehydrogenase (EC 1.1.1.103), encoded by 1087441.3.4413.peg.
- L-threonine -> 2-Oxobutanoate + Ammonium in the cytoplasm. L-Threonine Deaminase (EC 4.3.1.19), encoded by 1087441.3.4994_2.peg or 1087441.3.5268_3.peg.
- H2O + H+ + O-Carbamoyl-L-serine <-> CO2 + 2 Ammonium + Pyruvate in the cytoplasm. O-carbamoyl-L-serine ammonia-lyase (decarboxylating; pyruvate-forming), encoded by WP_002915259.1 or WP_004151445.1.
- Pyruvate + L-serine <-> L-alanine + 3-hydroxypyruvate in the cytoplasm. serine-pyruvate aminotransferase (EC 2.6.1.51), encoded by KPNIH2_RS09010 and KPNIH2_RS09010.
- H+ + 3-hydroxypyruvate + NADH <-> D-glycerate + NAD+ in the cytoplasm. glycerate dehydrogenase (EC 1.1.1.29), encoded by WP_002901726.1 or WP_002901726.1.
- H+ + 3-hydroxypyruvate + NADPH <-> D-glycerate + NADP+ in the cytoplasm. Glycerate dehydrogenase (NADP) (EC 1.1.1.79, 1.1.1.81), encoded by WP_002901726.1 or WP_002901726.1.
- 3-Phospho-D-glycerate + NAD+ <-> 3-phosphonatooxypyruvate(3-) + H+ + NADH in the cytoplasm. 3-Phospho-D-glycerateNAD+ 2-oxidoreductase (EC 1.1.1.95), encoded by 1087441.3.3389.peg or 1087441.3.4342.peg or 1087441.3.567.peg or 1087441.3.568.peg.
- 3-phosphonatooxypyruvate(3-) + L-glutamate -> 2-Oxoglutarate + O-Phospho-L-serine in the cytoplasm. Phosphoserine Transaminase (EC 2.6.1.52), encoded by 1087441.3.1297_2.peg.
- H2O + O-Phospho-L-serine -> phosphate + L-serine in the cytoplasm. Phosphoserine Phosphatase (L-Serine) (EC 3.1.3.3), encoded by 1087441.3.4118_4.peg or 1087441.3.4160_6.peg or 1087441.3.4371_4.peg.
- Hydrogen sulfide + L-serine -> L-cysteine + H2O in the cytoplasm. L-Serine hydro-lyase (adding homocysteine), encoded by WP_004150913.1 or KPNIH2_RS24610.
- L-serine + 5,6,7,8-Tetrahydrofolate -> Glycine + H2O + 5,10-Methylenetetrahydrofolate in the cytoplasm. glycine hydroxymethyltransferase, encoded by 1087441.3.4169.peg.
- D-serine -> Ammonium + Pyruvate in the cytoplasm. d_Serine deaminase (EC 4.3.1.18), encoded by WP_002923300.1 or KPNIH2_RS17650.